One subsystem of SRR9274680.asm1 (Gibbons-Lab/2021_microbiome_course_data), a genome-scale metabolic model of an organism or community that the file does not name: 5 reactions and 4 genes.
The model file names no subsystems; reactions are grouped by the subsystem or pathway that their identifiers have in BiGG, VMH, KEGG or MetaCyc, so a group may be only a fragment of its pathway.

- N-Carbamoyl-beta-alanine + H2O + 2 H+ => Beta-Alanine + CO2 + Ammonium in the cytosol. Beta-ureidopropionase (EC 3.5.1.6), encoded by k141_26_18.
- CTP + H2O + H+ => Ammonium + UTP in the cytosol. DCTP deaminase (EC 3.5.4.13), encoded by k141_49_2.
- Reduced FMN + UTP => DUTP + FMN C17H19N4O9P + H2O in the cytosol. RNTR4_2, encoded by k141_11_55.
- H+ + IDP + Phosphoenolpyruvate => ITP + Pyruvate in the cytosol. Pyruvate kinase(5) (EC 2.7.1.40), encoded by k141_62_37.
- CTP + Reduced FMN => DCTP + FMN C17H19N4O9P + H2O in the cytosol. RNTR3_2, encoded by k141_11_55.

Subsystem: Pyrimidine metabolism